Pathway: Sphingolipid metabolism - Salmonella enterica subsp. enterica serovar Typhi Ty21a
KEGG pathway sent00600
Organism: Salmonella enterica subsp. enterica serovar Typhi Ty21a (Prokaryotes > Bacteria > Enterobacteria > Salmonella)
Projected from a reference pathway through KEGG orthologs, so not all of it need apply to this organism.
Class: Metabolism > Lipid metabolism

Reactions:
  Digalactosylceramide => Galactosylceramide. Digalactosylceramide + H2O <=> Galactosylceramide + D-Galactose (R04019, EC 3.2.1.22). Catalysed by alpha-galactosidase: TY21A_21390.
  alpha-D-Galactosyl-(1->4)-beta-D-galactosyl-(1->4)-beta-D-glucosyl-(1<->1)-ceramide => Lactosylceramide. alpha-D-Galactosyl-(1->4)-beta-D-galactosyl-(1->4)-beta-D-glucosyl-(1<->1)-ceramide + H2O <=> D-Galactose + Lactosylceramide (R03618, EC 3.2.1.22). Catalysed by alpha-galactosidase: TY21A_21390.
